AGORA2 Enterococcus faecium 9830091 5: Pyrimidine synthesis
Organism: Enterococcus faecium 9830091 5
22 reactions and 16 genes.

1. Carbamoyl-Phosphate Synthase (Glutamine-Hydrolysing), EC 6.3.5.5
   2 ATP + L-glutamine + H2O + Bicarbonate => 2 ADP + Carbamoyl phosphate + L-glutamate + 2 H+ + phosphate  (cytosol)
   Genes: 1157433.3.1112_1.peg or 1157433.3.1113_4.peg

2. aspartate carbamoyltransferase, EC 2.1.3.2
   L-aspartate + Carbamoyl phosphate => N-Carbamoyl-L-aspartate + H+ + phosphate  (cytosol)
   Genes: 1157433.3.1115_5.peg

3. Dihydroorotase, EC 3.5.2.3
   (S)-dihydroorotate + H2O <=> N-Carbamoyl-L-aspartate + H+  (cytosol)
   Genes: 1157433.3.1114_6.peg

4. CTP Synthase (Glutamine), EC 6.3.4.2
   ATP + L-glutamine + H2O + UTP => ADP + CTP + L-glutamate + 2 H+ + phosphate  (cytosol)
   Genes: 1157433.3.1460_19.peg

5. Fumarate dependent DHORD, EC 1.3.98.1
   (S)-dihydroorotate + Fumarate => Orotate + Succinate  (cytosol)
   Genes: 1157433.3.1041_9.peg

6. Orotidine-5-phosphate pyrophosphate phosphoribosyltransferase, EC 2.4.2.10
   Orotate + 5-Phospho-alpha-D-ribose 1-diphosphate => Orotidine 5-phosphate + Diphosphate  (cytosol)
   Genes: 1157433.3.1108_13.peg

7. Orotidine-5-Phosphate Decarboxylase, EC 4.1.1.23
   H+ + Orotidine 5-phosphate => CO2 + UMP  (cytosol)
   Genes: 1157433.3.1109_14.peg

8. Uridine Kinase (ATP:Uridine), EC 2.7.1.213, 2.7.1.48
   ATP + Uridine => ADP + H+ + UMP  (cytosol)
   Genes: SGG_RS04200

9. cytidine kinase (dCTP:Cytidine), EC 2.7.1.48
   Cytidine + dCTP => CMP + dCDP + H+  (cytosol)
   Genes: SGG_RS04200

10. cytidine kinase (dUTP:Cytidine), EC 2.7.1.48
   Cytidine + dUTP => CMP + dUDP + H+  (cytosol)
   Genes: SGG_RS04200

11. cytidine kinase (dATP:Cytidine), EC 2.7.1.48
   Cytidine + dATP => CMP + dADP + H+  (cytosol)
   Genes: SGG_RS04200

12. cytidine kinase (dGTP:Cytidine), EC 2.7.1.48
   Cytidine + dGTP => CMP + dGDP + H+  (cytosol)
   Genes: SGG_RS04200

13. cytidine kinase (dTTP:Cytidine), EC 2.7.1.48
   Cytidine + dTTP => CMP + dTDP + H+  (cytosol)
   Genes: SGG_RS04200

14. uridine kinase (GTP:Uridine), EC 2.7.1.48
   GTP + Uridine => GDP + H+ + UMP  (cytosol)
   Genes: SGG_RS04200

15. uridine kinase (ITP:Uridine), EC 2.7.1.48
   ITP(3-) + Uridine => H+ + IDP(3-) + UMP  (cytosol)
   Genes: SGG_RS04200

16. uridine kinase (UTP:Uridine), EC 2.7.1.48
   Uridine + UTP => H+ + UDP + UMP  (cytosol)
   Genes: SGG_RS04200

17. uridine kinase (dCTP:Uridine), EC 2.7.1.48
   dCTP + Uridine => dCDP + H+ + UMP  (cytosol)
   Genes: SGG_RS04200

18. uridine kinase (dUTP:Uridine), EC 2.7.1.48
   dUTP + Uridine => dUDP + H+ + UMP  (cytosol)
   Genes: SGG_RS04200

19. uridine kinase (dATP:Uridine), EC 2.7.1.48
   dATP + Uridine => dADP + H+ + UMP  (cytosol)
   Genes: SGG_RS04200

20. uridine kinase (dGTP:Uridine), EC 2.7.1.48
   dGTP + Uridine => dGDP + H+ + UMP  (cytosol)
   Genes: SGG_RS04200

21. uridine kinase (dTTP:Uridine), EC 2.7.1.48
   dTTP + Uridine => dTDP + H+ + UMP  (cytosol)
   Genes: SGG_RS04200

22. yUMP synthetase, EC 4.2.1.70
   alpha-D-Ribose 5-phosphate + uracil <=> H2O + Pseudouridine 5-phosphate  (cytosol)
   Genes: (SGG_RS07180 and (SGG_RS03820 or SGG_RS04735)) or unknown genes and (SGG_RS04190 or SGG_RS06410) and SGG_RS08695 and SGG_RS09910)

Genes: 1157433.3.1115_5.peg, 1157433.3.1112_1.peg, 1157433.3.1113_4.peg, 1157433.3.1460_19.peg, 1157433.3.1041_9.peg, 1157433.3.1114_6.peg, 1157433.3.1109_14.peg, 1157433.3.1108_13.peg, SGG_RS04200, SGG_RS07180, SGG_RS03820, SGG_RS04735, SGG_RS04190, SGG_RS06410, SGG_RS08695, SGG_RS09910